Pyruvate Metabolism in Mycobacterium tuberculosis H37Rv
Subsystem of iNJ661 (SBRG/bigg_models), a genome-scale metabolic model of Mycobacterium tuberculosis H37Rv. It holds 17 reactions and 15 genes.

1. L-Lactate dehydrogenase (menaquinone) (L_LACD3), EC 1.1.2.3
   L-Lactate + Menaquinone 8 => Pyruvate + Menaquinol 8  (cytosol)
   Genes: lldD2 [Rv1872c]

2. Pyruvate,phosphate dikinase. (PPDK), EC 2.7.9.1
   Pyruvate + ATP + Phosphate => Phosphoenolpyruvate + H+ + Diphosphate + AMP  (cytosol)
   Genes: ppdK [Rv1127c]

3. Pyruvate formate lyase (PFL), EC 2.3.1.54
   Pyruvate + CoA => Acetyl-CoA + Formate  (cytosol)

4. Phosphotransacetylase (PTAr), EC 2.3.1.8
   Phosphate + Acetyl-CoA <=> CoA + Acetyl phosphate  (cytosol)
   Genes: pta [Rv0408]

5. Acetate kinase (ACKr), EC 2.7.2.1, 2.7.2.15
   Acetate + ATP <=> ADP + Acetyl phosphate  (cytosol)
   Genes: ackA [Rv0409]

6. Malate synthase (MALS), EC 2.3.3.9
   Acetyl-CoA + H2O + Glyoxylate => H+ + CoA + L-Malate  (cytosol)
   Genes: glcB [Rv1837c]

7. Malic enzyme (NAD) (ME1), EC 1.1.1.38, 1.1.1.39
   L-Malate + NAD+ => Pyruvate + NADH + CO2  (cytosol)
   Genes: mez [Rv2332]

8. ACCOACr
   Acetyl-CoA + Bicarbonate + ATP <=> Malonyl-CoA + ADP + H+ + Phosphate  (cytosol)
   Genes: (accD5 [Rv3280] and accD3 [Rv0904c]) or (accD5 [Rv3280] and accE5 [Rv3281])

9. Acetyl-CoA C-acetyltransferase (ACACT1r), EC 2.3.1.9
   2 Acetyl-CoA <=> Acetoacetyl-CoA + CoA  (cytosol)
   Genes: fadA4 [Rv1323]

10. Acetyl-CoA:acetoacetyl-CoA transferase (ACACCT), EC 2.8.3.8, 2.8.3.9
   Acetoacetate + Acetyl-CoA => Acetoacetyl-CoA + Acetate  (cytosol)

11. L-Lactate dehydrogenase (ubiquinone) (L_LACD2), EC 1.1.2.3
   Ubiquinone-8 + L-Lactate => Pyruvate + Ubiquinol-8  (cytosol)
   Genes: lldD2 [Rv1872c]

12. L LACD (L_LACD)
   2 Ferricytochrome c + L-Lactate => Pyruvate + 2 Ferrocytochrome c  (cytosol)
   Genes: Rv0694

13. LO, EC 1.13.12.4
   O2 + L-Lactate => Acetate + H2O + CO2  (cytosol)

14. Indole 3 pyruvate decarboxylase (INDPYRD), EC 4.1.1.43, 4.1.1.74
   Indolepyruvate + H+ <=> Indole-3-acetaldehyde + CO2  (cytosol)
   Genes: pdc [Rv0853c]

15. 4-hydroxy-2-oxopentanoate aldolase (HOPNTAL), EC 4.1.2, 4.1.2.n4, 4.1.3.39
   4-Hydroxy-2-oxopentanoate => Pyruvate + Acetaldehyde  (cytosol)
   Genes: (mhpE [Rv3469c]) or (hsaF [Rv3534c])

16. ACALDi
   Acetaldehyde + CoA + NAD+ => H+ + NADH + Acetyl-CoA  (cytosol)
   Genes: hsaG [Rv3535c]

17. 3-HYDROXYBUTYRATE-DEHYDROGENASE-RXN (BDH), EC 1.1.1.30
   (R)-3-Hydroxybutanoate + NAD+ <=> Acetoacetate + H+ + NADH  (cytosol)